Gut microbiome atlas model msp_1351: Pyruvate metabolism
Organism: Clostridium celatum (metagenomic species pangenome msp_1351)
12 reactions.
The model file names no subsystems; reactions are grouped by the subsystem or pathway that their identifiers have in BiGG, VMH, KEGG or MetaCyc, so a group may be only a fragment of its pathway.

reaction | equation | compartment | EC | gene rule | PMID
rxn00145: (S)-Lactate:ferricytochrome-c 2-oxidoreductase | 2 Cytochrome c3+ + L-Lactate → Pyruvate + 2 H+ + 2 Cytochrome c2+ | cytosol | 1.1.2.3 | - | -
rxn00157: Acetyl-CoA:formate C-acetyltransferase | CoA + Pyruvate → Acetyl-CoA + Formate | cytosol | 2.3.1.54 | - | -
rxn00677: Acetyl-CoA:propanoate CoA-transferase | Acetyl-CoA + Propionate ⇌ Acetate + Propionyl-CoA | cytosol | 2.8.3.1 | - | -
rxn00159: (S)-Malate:NADP+ oxidoreductase(oxaloacetate-decarboxylating) | NAD + L-Malate ⇌ NADH + CO2 + Pyruvate | cytosol | 1.1.1.38, 1.1.1.39, 1.1.1.40, 4.1.1.3 | - | -
rxn00161: (S)-Malate:NADP+ oxidoreductase(oxaloacetate-decarboxylating) | NADP + L-Malate ⇌ NADPH + CO2 + Pyruvate | cytosol | 1.1.1.38, 1.1.1.39, 1.1.1.40, 4.1.1.3 | - | -
rxn00500: (R)-Lactate:NAD+ oxidoreductase | NADH + Pyruvate + H+ → NAD + D-Lactate | cytosol | 1.1.1.28 | - | -
rxn00151: ATP:pyruvate,orthophosphate phosphotransferase | PPi + AMP + Phosphoenolpyruvate → ATP + Phosphate + Pyruvate + H+ | cytosol | 2.7.9.1 | - | -
rxn00227: Acetyl phosphate phosphohydrolase | H2O + Acetylphosphate → Phosphate + Acetate + 2 H+ | cytosol | 3.6.1.7 | - | -
rxn00251: Orthophosphate:oxaloacetate carboxyl-lyase (phosphorylating) | H2O + CO2 + Phosphoenolpyruvate → Phosphate + Oxaloacetate + 2 H+ | cytosol | 4.1.1.31 | - | -
rxn00162: Oxaloacetate carboxy-lyase | Oxaloacetate + H+ → CO2 + Pyruvate | cytosol | 4.1.1.3 | - | -
rxn01274: S-(2-Hydroxyacyl)glutathione hydrolase | H2O + (R)-S-Lactoylglutathione → GSH + H+ + D-Lactate | cytosol | 3.1.2.6 | - | -
rxn01667: NTP:pyruvate O2-phosphotransferase | Phosphoenolpyruvate + NDP → Pyruvate + NTP | cytosol | 2.7.1.40 | - | -